A KEGG organism pathway
Organism: Maribacter hydrothermalis (Prokaryotes > Bacteria > Bacteroidota > Maribacter)
The steps and any description are KEGG's general ones. This genome's genes are matched to them by orthology.

Reaction sequence 1:
1. Acetyl-[acyl-carrier protein] + Malonyl-[acyl-carrier protein] => Acetoacetyl-[acp]. Acetyl-[acyl-carrier protein] + Malonyl-[acyl-carrier protein] <=> Acetoacetyl-[acp] + CO2 + Acyl-carrier protein (R04355, EC 2.3.1.179). Catalysed by 3-oxoacyl-[acyl-carrier-protein] synthase II: BTR34_06945, BTR34_07595, BTR34_17875.
2. Acetoacetyl-[acp] => (3R)-3-Hydroxybutanoyl-[acyl-carrier protein]. (3R)-3-Hydroxybutanoyl-[acyl-carrier protein] + NADP+ <=> Acetoacetyl-[acp] + NADPH + H+ (R04533, EC 1.1.1.100). Catalysed by 3-oxoacyl-[acyl-carrier protein] reductase: BTR34_00110, BTR34_11545, BTR34_16910.
3. (3R)-3-Hydroxybutanoyl-[acyl-carrier protein] => But-2-enoyl-[acyl-carrier protein]. (3R)-3-Hydroxybutanoyl-[acyl-carrier protein] <=> But-2-enoyl-[acyl-carrier protein] + H2O (R04428, EC 4.2.1.59). Catalysed by 3-hydroxyacyl-[acyl-carrier-protein] dehydratase: BTR34_17880; UDP-3-O-[3-hydroxymyristoyl] N-acetylglucosamine deacetylase / 3-hydroxyacyl-[acyl-carrier-protein] dehydratase: BTR34_16885.
4. But-2-enoyl-[acyl-carrier protein] => Butyryl-[acp]. Butyryl-[acp] + NAD+ <=> But-2-enoyl-[acyl-carrier protein] + NADH + H+ (R04429, EC 1.3.1.9). Catalysed by enoyl-[acyl-carrier protein] reductase I: BTR34_18340; enoyl-[acyl-carrier protein] reductase II: BTR34_02920. Alternatively: Butyryl-[acp] + NADP+ <=> But-2-enoyl-[acyl-carrier protein] + NADPH + H+ (R04430, EC 1.3.1.10, 1.3.1.104). Catalysed by enoyl-[acyl-carrier protein] reductase I: BTR34_18340; enoyl-[acyl-carrier protein] reductase III: BTR34_17885.
5. Butyryl-[acp] + Malonyl-[acyl-carrier protein] => 3-Oxohexanoyl-[acp]. Butyryl-[acp] + Malonyl-[acyl-carrier protein] <=> 3-Oxohexanoyl-[acp] + CO2 + Acyl-carrier protein (R04952, EC 2.3.1.179). Catalysed by 3-oxoacyl-[acyl-carrier-protein] synthase II: BTR34_06945, BTR34_07595, BTR34_17875.
6. 3-Oxohexanoyl-[acp] => (3R)-3-Hydroxyhexanoyl-[acyl-carrier protein]. (3R)-3-Hydroxyhexanoyl-[acyl-carrier protein] + NADP+ <=> 3-Oxohexanoyl-[acp] + NADPH + H+ (R04953, EC 1.1.1.100). Catalysed by 3-oxoacyl-[acyl-carrier protein] reductase: BTR34_00110, BTR34_11545, BTR34_16910.
7. (3R)-3-Hydroxyhexanoyl-[acyl-carrier protein] => trans-Hex-2-enoyl-[acp]. (3R)-3-Hydroxyhexanoyl-[acyl-carrier protein] <=> trans-Hex-2-enoyl-[acp] + H2O (R04954, EC 4.2.1.59). Catalysed by 3-hydroxyacyl-[acyl-carrier-protein] dehydratase: BTR34_17880; UDP-3-O-[3-hydroxymyristoyl] N-acetylglucosamine deacetylase / 3-hydroxyacyl-[acyl-carrier-protein] dehydratase: BTR34_16885.
8. trans-Hex-2-enoyl-[acp] => Hexanoyl-[acp]. Hexanoyl-[acp] + NAD+ <=> trans-Hex-2-enoyl-[acp] + NADH + H+ (R04955, EC 1.3.1.9). Catalysed by enoyl-[acyl-carrier protein] reductase I: BTR34_18340; enoyl-[acyl-carrier protein] reductase II: BTR34_02920. Alternatively: Hexanoyl-[acp] + NADP+ <=> trans-Hex-2-enoyl-[acp] + NADPH + H+ (R04956, EC 1.3.1.10, 1.3.1.104). Catalysed by enoyl-[acyl-carrier protein] reductase I: BTR34_18340; enoyl-[acyl-carrier protein] reductase III: BTR34_17885.
9. Hexanoyl-[acp] + Malonyl-[acyl-carrier protein] => 3-Oxooctanoyl-[acp]. Hexanoyl-[acp] + Malonyl-[acyl-carrier protein] <=> 3-Oxooctanoyl-[acp] + CO2 + Acyl-carrier protein (R04957, EC 2.3.1.179). Catalysed by 3-oxoacyl-[acyl-carrier-protein] synthase II: BTR34_06945, BTR34_07595, BTR34_17875.
10. 3-Oxooctanoyl-[acp] => (3R)-3-Hydroxyoctanoyl-[acyl-carrier protein]. (3R)-3-Hydroxyoctanoyl-[acyl-carrier protein] + NADP+ <=> 3-Oxooctanoyl-[acp] + NADPH + H+ (R04536, EC 1.1.1.100). Catalysed by 3-oxoacyl-[acyl-carrier protein] reductase: BTR34_00110, BTR34_11545, BTR34_16910.
11. (3R)-3-Hydroxyoctanoyl-[acyl-carrier protein] => trans-Oct-2-enoyl-[acp]. (3R)-3-Hydroxyoctanoyl-[acyl-carrier protein] <=> trans-Oct-2-enoyl-[acp] + H2O (R04537, EC 4.2.1.59). Catalysed by 3-hydroxyacyl-[acyl-carrier-protein] dehydratase: BTR34_17880; UDP-3-O-[3-hydroxymyristoyl] N-acetylglucosamine deacetylase / 3-hydroxyacyl-[acyl-carrier-protein] dehydratase: BTR34_16885.
12. trans-Oct-2-enoyl-[acp] => Octanoyl-[acp]. Octanoyl-[acp] + NAD+ <=> trans-Oct-2-enoyl-[acp] + NADH + H+ (R04958, EC 1.3.1.9). Catalysed by enoyl-[acyl-carrier protein] reductase I: BTR34_18340; enoyl-[acyl-carrier protein] reductase II: BTR34_02920. Alternatively: Octanoyl-[acp] + NADP+ <=> trans-Oct-2-enoyl-[acp] + NADPH + H+ (R04959, EC 1.3.1.10, 1.3.1.104). Catalysed by enoyl-[acyl-carrier protein] reductase I: BTR34_18340; enoyl-[acyl-carrier protein] reductase III: BTR34_17885.
13. Octanoyl-[acp] + Malonyl-[acyl-carrier protein] => 3-Oxodecanoyl-[acp]. Octanoyl-[acp] + Malonyl-[acyl-carrier protein] <=> 3-Oxodecanoyl-[acp] + CO2 + Acyl-carrier protein (R04960, EC 2.3.1.179). Catalysed by 3-oxoacyl-[acyl-carrier-protein] synthase II: BTR34_06945, BTR34_07595, BTR34_17875.
14. 3-Oxodecanoyl-[acp] => (3R)-3-Hydroxydecanoyl-[acyl-carrier protein]. (3R)-3-Hydroxydecanoyl-[acyl-carrier protein] + NADP+ <=> 3-Oxodecanoyl-[acp] + NADPH (R04534, EC 1.1.1.100). Catalysed by 3-oxoacyl-[acyl-carrier protein] reductase: BTR34_00110, BTR34_11545, BTR34_16910.
15. (3R)-3-Hydroxydecanoyl-[acyl-carrier protein] => trans-Dec-2-enoyl-[acp]. (3R)-3-Hydroxydecanoyl-[acyl-carrier protein] <=> trans-Dec-2-enoyl-[acp] + H2O (R04535, EC 4.2.1.59). Catalysed by 3-hydroxyacyl-[acyl-carrier-protein] dehydratase: BTR34_17880; UDP-3-O-[3-hydroxymyristoyl] N-acetylglucosamine deacetylase / 3-hydroxyacyl-[acyl-carrier-protein] dehydratase: BTR34_16885.
16. trans-Dec-2-enoyl-[acp] => Decanoyl-[acp]. Decanoyl-[acp] + NAD+ <=> trans-Dec-2-enoyl-[acp] + NADH + H+ (R04961, EC 1.3.1.9). Catalysed by enoyl-[acyl-carrier protein] reductase I: BTR34_18340; enoyl-[acyl-carrier protein] reductase II: BTR34_02920. Alternatively: Decanoyl-[acp] + NADP+ <=> trans-Dec-2-enoyl-[acp] + NADPH + H+ (R04962, EC 1.3.1.10, 1.3.1.104). Catalysed by enoyl-[acyl-carrier protein] reductase I: BTR34_18340; enoyl-[acyl-carrier protein] reductase III: BTR34_17885.
17. Decanoyl-[acp] + Malonyl-[acyl-carrier protein] => 3-Oxododecanoyl-[acp]. Decanoyl-[acp] + Malonyl-[acyl-carrier protein] <=> 3-Oxododecanoyl-[acp] + CO2 + Acyl-carrier protein (R04963, EC 2.3.1.179). Catalysed by 3-oxoacyl-[acyl-carrier-protein] synthase II: BTR34_06945, BTR34_07595, BTR34_17875.
18. 3-Oxododecanoyl-[acp] => (3R)-3-Hydroxydodecanoyl-[acyl-carrier protein]. (3R)-3-Hydroxydodecanoyl-[acyl-carrier protein] + NADP+ <=> 3-Oxododecanoyl-[acp] + NADPH + H+ (R04964, EC 1.1.1.100). Catalysed by 3-oxoacyl-[acyl-carrier protein] reductase: BTR34_00110, BTR34_11545, BTR34_16910.
19. (3R)-3-Hydroxydodecanoyl-[acyl-carrier protein] => trans-Dodec-2-enoyl-[acp]. (3R)-3-Hydroxydodecanoyl-[acyl-carrier protein] <=> trans-Dodec-2-enoyl-[acp] + H2O (R04965, EC 4.2.1.59). Catalysed by 3-hydroxyacyl-[acyl-carrier-protein] dehydratase: BTR34_17880; UDP-3-O-[3-hydroxymyristoyl] N-acetylglucosamine deacetylase / 3-hydroxyacyl-[acyl-carrier-protein] dehydratase: BTR34_16885.
20. trans-Dodec-2-enoyl-[acp] => Dodecanoyl-[acyl-carrier protein]. Dodecanoyl-[acyl-carrier protein] + NAD+ <=> trans-Dodec-2-enoyl-[acp] + NADH + H+ (R04724, EC 1.3.1.9). Catalysed by enoyl-[acyl-carrier protein] reductase I: BTR34_18340; enoyl-[acyl-carrier protein] reductase II: BTR34_02920. Alternatively: Dodecanoyl-[acyl-carrier protein] + NADP+ <=> trans-Dodec-2-enoyl-[acp] + NADPH + H+ (R04725, EC 1.3.1.10, 1.3.1.104). Catalysed by enoyl-[acyl-carrier protein] reductase I: BTR34_18340; enoyl-[acyl-carrier protein] reductase III: BTR34_17885.
21. Dodecanoyl-[acyl-carrier protein] + Malonyl-[acyl-carrier protein] => 3-Oxotetradecanoyl-[acp]. Dodecanoyl-[acyl-carrier protein] + Malonyl-[acyl-carrier protein] <=> 3-Oxotetradecanoyl-[acp] + CO2 + Acyl-carrier protein (R04726, EC 2.3.1.179). Catalysed by 3-oxoacyl-[acyl-carrier-protein] synthase II: BTR34_06945, BTR34_07595, BTR34_17875.
22. 3-Oxotetradecanoyl-[acp] => (3R)-3-Hydroxytetradecanoyl-[acyl-carrier protein]. (3R)-3-Hydroxytetradecanoyl-[acyl-carrier protein] + NADP+ <=> 3-Oxotetradecanoyl-[acp] + NADPH + H+ (R04566, EC 1.1.1.100). Catalysed by 3-oxoacyl-[acyl-carrier protein] reductase: BTR34_00110, BTR34_11545, BTR34_16910.
23. (3R)-3-Hydroxytetradecanoyl-[acyl-carrier protein] => trans-Tetradec-2-enoyl-[acp]. (3R)-3-Hydroxytetradecanoyl-[acyl-carrier protein] <=> trans-Tetradec-2-enoyl-[acp] + H2O (R04568, EC 4.2.1.59). Catalysed by 3-hydroxyacyl-[acyl-carrier-protein] dehydratase: BTR34_17880; UDP-3-O-[3-hydroxymyristoyl] N-acetylglucosamine deacetylase / 3-hydroxyacyl-[acyl-carrier-protein] dehydratase: BTR34_16885.
24. trans-Tetradec-2-enoyl-[acp] => Tetradecanoyl-[acp]. Tetradecanoyl-[acp] + NAD+ <=> trans-Tetradec-2-enoyl-[acp] + NADH + H+ (R04966, EC 1.3.1.9). Catalysed by enoyl-[acyl-carrier protein] reductase I: BTR34_18340; enoyl-[acyl-carrier protein] reductase II: BTR34_02920. Alternatively: Tetradecanoyl-[acp] + NADP+ <=> trans-Tetradec-2-enoyl-[acp] + NADPH + H+ (R04967, EC 1.3.1.10, 1.3.1.104). Catalysed by enoyl-[acyl-carrier protein] reductase I: BTR34_18340; enoyl-[acyl-carrier protein] reductase III: BTR34_17885.
25. Tetradecanoyl-[acp] + Malonyl-[acyl-carrier protein] => 3-Oxohexadecanoyl-[acp]. Tetradecanoyl-[acp] + Malonyl-[acyl-carrier protein] <=> 3-Oxohexadecanoyl-[acp] + CO2 + Acyl-carrier protein (R04968, EC 2.3.1.179). Catalysed by 3-oxoacyl-[acyl-carrier-protein] synthase II: BTR34_06945, BTR34_07595, BTR34_17875.
26. 3-Oxohexadecanoyl-[acp] => (3R)-3-Hydroxypalmitoyl-[acyl-carrier protein]. (3R)-3-Hydroxypalmitoyl-[acyl-carrier protein] + NADP+ <=> 3-Oxohexadecanoyl-[acp] + NADPH + H+ (R04543, EC 1.1.1.100). Catalysed by 3-oxoacyl-[acyl-carrier protein] reductase: BTR34_00110, BTR34_11545, BTR34_16910.
27. (3R)-3-Hydroxypalmitoyl-[acyl-carrier protein] => trans-Hexadec-2-enoyl-[acp]. (3R)-3-Hydroxypalmitoyl-[acyl-carrier protein] <=> trans-Hexadec-2-enoyl-[acp] + H2O (R04544, EC 4.2.1.59). Catalysed by 3-hydroxyacyl-[acyl-carrier-protein] dehydratase: BTR34_17880; UDP-3-O-[3-hydroxymyristoyl] N-acetylglucosamine deacetylase / 3-hydroxyacyl-[acyl-carrier-protein] dehydratase: BTR34_16885.
28. trans-Hexadec-2-enoyl-[acp] => Hexadecanoyl-[acp]. Hexadecanoyl-[acp] + NAD+ <=> trans-Hexadec-2-enoyl-[acp] + NADH + H+ (R04969, EC 1.3.1.9). Catalysed by enoyl-[acyl-carrier protein] reductase I: BTR34_18340; enoyl-[acyl-carrier protein] reductase II: BTR34_02920. Alternatively: Hexadecanoyl-[acp] + NADP+ <=> trans-Hexadec-2-enoyl-[acp] + NADPH + H+ (R04970, EC 1.3.1.10, 1.3.1.104). Catalysed by enoyl-[acyl-carrier protein] reductase I: BTR34_18340; enoyl-[acyl-carrier protein] reductase III: BTR34_17885.

Reaction sequence 2 (genes listed for only part of it):
1. Acetyl-CoA => Malonyl-CoA. ATP + Acetyl-CoA + HCO3- <=> ADP + Orthophosphate + Malonyl-CoA (R00742, EC 6.4.1.2). Catalysed by acetyl-CoA carboxylase, biotin carboxylase subunit: BTR34_07870; acetyl-CoA carboxylase carboxyl transferase subunit alpha: BTR34_14070; acetyl-CoA carboxylase carboxyl transferase subunit beta: BTR34_03975; acetyl-CoA carboxylase biotin carboxyl carrier protein: BTR34_07875.
2. Malonyl-CoA => Malonyl-[acyl-carrier protein]. Malonyl-CoA + Acyl-carrier protein <=> CoA + Malonyl-[acyl-carrier protein] (R01626, EC 2.3.1.39). Catalysed by [acyl-carrier-protein] S-malonyltransferase: BTR34_11260.
3. From the substrate of step 1: Acetyl-CoA => Acetyl-[acyl-carrier protein]. Reaction R01624. No gene is listed for this step.
4. Acetyl-[acyl-carrier protein] + Malonyl-[acyl-carrier protein] => Acetoacetyl-[acp]. Reaction R04355 (BTR34_06945, BTR34_07595, BTR34_17875), as in step 1 of reaction sequence 1.
Alternative to steps 3-4: Acetyl-CoA + Malonyl-[acyl-carrier protein] => Acetoacetyl-[acp]. Acetyl-CoA + Malonyl-[acyl-carrier protein] <=> Acetoacetyl-[acp] + CoA + CO2 (R10707, EC 2.3.1.180). Catalysed by 3-oxoacyl-[acyl-carrier-protein] synthase III: BTR34_03135, BTR34_07880, BTR34_11420.

Reaction sequence 3 (genes listed for only part of it):
1. Palmitoyl-CoA => trans-Hexadec-2-enoyl-CoA. Palmitoyl-CoA + FAD <=> trans-Hexadec-2-enoyl-CoA + FADH2 (R01279, EC 1.3.3.6). Catalysed by acyl-CoA oxidase: BTR34_11075.
2. trans-Hexadec-2-enoyl-CoA <=> (S)-3-Hydroxyhexadecanoyl-CoA. Reaction R04738. No gene is listed for this step.
3. (S)-3-Hydroxyhexadecanoyl-CoA <=> 3-Oxopalmitoyl-CoA. (S)-3-Hydroxyhexadecanoyl-CoA + NAD+ <=> 3-Oxopalmitoyl-CoA + NADH + H+ (R04737, EC 1.1.1.35). Catalysed by 3-hydroxyacyl-CoA dehydrogenase: BTR34_00495.
4. 3-Oxopalmitoyl-CoA <=> Tetradecanoyl-CoA + Acetyl-CoA. Tetradecanoyl-CoA + Acetyl-CoA <=> CoA + 3-Oxopalmitoyl-CoA (R03991, EC 2.3.1.16). Catalysed by acetyl-CoA acyltransferase: BTR34_00500.
5. Tetradecanoyl-CoA => trans-Tetradec-2-enoyl-CoA. Tetradecanoyl-CoA + FAD <=> trans-Tetradec-2-enoyl-CoA + FADH2 (R03990, EC 1.3.3.6). Catalysed by acyl-CoA oxidase: BTR34_11075.
6. trans-Tetradec-2-enoyl-CoA <=> (S)-3-Hydroxytetradecanoyl-CoA. Reaction R04740. No gene is listed for this step.
7. (S)-3-Hydroxytetradecanoyl-CoA <=> 3-Oxotetradecanoyl-CoA. (S)-3-Hydroxytetradecanoyl-CoA + NAD+ <=> 3-Oxotetradecanoyl-CoA + NADH (R04739, EC 1.1.1.35). Catalysed by 3-hydroxyacyl-CoA dehydrogenase: BTR34_00495.
8. 3-Oxotetradecanoyl-CoA <=> Lauroyl-CoA + Acetyl-CoA. Lauroyl-CoA + Acetyl-CoA <=> CoA + 3-Oxotetradecanoyl-CoA (R03858, EC 2.3.1.16). Catalysed by acetyl-CoA acyltransferase: BTR34_00500.
9. Lauroyl-CoA => 2-trans-Dodecenoyl-CoA. Lauroyl-CoA + FAD <=> 2-trans-Dodecenoyl-CoA + FADH2 (R03857, EC 1.3.3.6). Catalysed by acyl-CoA oxidase: BTR34_11075.
10. 2-trans-Dodecenoyl-CoA <=> (S)-3-Hydroxydodecanoyl-CoA. Reaction R04170. No gene is listed for this step.
11. (S)-3-Hydroxydodecanoyl-CoA <=> 3-Oxododecanoyl-CoA. (S)-3-Hydroxydodecanoyl-CoA + NAD+ <=> 3-Oxododecanoyl-CoA + NADH + H+ (R04741, EC 1.1.1.35). Catalysed by 3-hydroxyacyl-CoA dehydrogenase: BTR34_00495.
12. 3-Oxododecanoyl-CoA <=> Decanoyl-CoA + Acetyl-CoA. Decanoyl-CoA + Acetyl-CoA <=> CoA + 3-Oxododecanoyl-CoA (R04742, EC 2.3.1.16). Catalysed by acetyl-CoA acyltransferase: BTR34_00500.
13. Decanoyl-CoA => trans-Dec-2-enoyl-CoA. Decanoyl-CoA + FAD <=> trans-Dec-2-enoyl-CoA + FADH2 (R04754, EC 1.3.3.6). Catalysed by acyl-CoA oxidase: BTR34_11075.
14. trans-Dec-2-enoyl-CoA <=> (S)-Hydroxydecanoyl-CoA. Reaction R04744. No gene is listed for this step.
15. (S)-Hydroxydecanoyl-CoA <=> 3-Oxodecanoyl-CoA. (S)-Hydroxydecanoyl-CoA + NAD+ <=> 3-Oxodecanoyl-CoA + NADH + H+ (R04743, EC 1.1.1.35). Catalysed by 3-hydroxyacyl-CoA dehydrogenase: BTR34_00495.
16. 3-Oxodecanoyl-CoA <=> Octanoyl-CoA + Acetyl-CoA. Octanoyl-CoA + Acetyl-CoA <=> CoA + 3-Oxodecanoyl-CoA (R03778, EC 2.3.1.16). Catalysed by acetyl-CoA acyltransferase: BTR34_00500.
17. Octanoyl-CoA => trans-Oct-2-enoyl-CoA. Octanoyl-CoA + FAD <=> trans-Oct-2-enoyl-CoA + FADH2 (R03777, EC 1.3.3.6). Catalysed by acyl-CoA oxidase: BTR34_11075.
18. trans-Oct-2-enoyl-CoA <=> (S)-3-Hydroxyoctanoyl-CoA. Reaction R04746. No gene is listed for this step.
19. (S)-3-Hydroxyoctanoyl-CoA <=> 3-Oxooctanoyl-CoA. (S)-3-Hydroxyoctanoyl-CoA + NAD+ <=> 3-Oxooctanoyl-CoA + NADH + H+ (R04745, EC 1.1.1.35). Catalysed by 3-hydroxyacyl-CoA dehydrogenase: BTR34_00495.
20. 3-Oxooctanoyl-CoA <=> Hexanoyl-CoA + Acetyl-CoA. Hexanoyl-CoA + Acetyl-CoA <=> CoA + 3-Oxooctanoyl-CoA (R04747, EC 2.3.1.16). Catalysed by acetyl-CoA acyltransferase: BTR34_00500.
21. Hexanoyl-CoA => trans-Hex-2-enoyl-CoA. Hexanoyl-CoA + FAD <=> trans-Hex-2-enoyl-CoA + FADH2 (R04751, EC 1.3.3.6). Catalysed by acyl-CoA oxidase: BTR34_11075.
22. trans-Hex-2-enoyl-CoA <=> (S)-Hydroxyhexanoyl-CoA. Reaction R04749. No gene is listed for this step.
23. (S)-Hydroxyhexanoyl-CoA <=> 3-Oxohexanoyl-CoA. (S)-Hydroxyhexanoyl-CoA + NAD+ <=> 3-Oxohexanoyl-CoA + NADH + H+ (R04748, EC 1.1.1.35). Catalysed by 3-hydroxyacyl-CoA dehydrogenase: BTR34_00495.
24. 3-Oxohexanoyl-CoA <=> Butanoyl-CoA + Acetyl-CoA. Acetyl-CoA + Butanoyl-CoA <=> CoA + 3-Oxohexanoyl-CoA (R01177, EC 2.3.1.16, 2.3.1.9). Catalysed by acetyl-CoA C-acetyltransferase: BTR34_02440; acetyl-CoA acyltransferase: BTR34_00500.
25. Butanoyl-CoA <=> Crotonoyl-CoA. Butanoyl-CoA + FAD <=> FADH2 + Crotonoyl-CoA (R01175, EC 1.3.3.6). Catalysed by acyl-CoA oxidase: BTR34_11075.
26. Crotonoyl-CoA <=> (S)-3-Hydroxybutanoyl-CoA. Reaction R03026. No gene is listed for this step.
27. (S)-3-Hydroxybutanoyl-CoA <=> Acetoacetyl-CoA. (S)-3-Hydroxybutanoyl-CoA + NAD+ <=> Acetoacetyl-CoA + NADH + H+ (R01975, EC 1.1.1.35). Catalysed by 3-hydroxyacyl-CoA dehydrogenase: BTR34_00495.
28. Acetoacetyl-CoA <=> Acetyl-CoA. 2 Acetyl-CoA <=> CoA + Acetoacetyl-CoA (R00238, EC 2.3.1.16, 2.3.1.9). Catalysed by acetyl-CoA C-acetyltransferase: BTR34_02440; acetyl-CoA acyltransferase: BTR34_00500.

Further reactions:
(6Z,9Z,12Z,15Z,18Z,21Z)-Tetracosahexaenoyl-CoA => (2E,6Z,9Z,12Z,15Z,18Z,21Z)-Tetracosaheptaenoyl-CoA. (6Z,9Z,12Z,15Z,18Z,21Z)-Tetracosahexaenoyl-CoA + Oxygen <=> (2E,6Z,9Z,12Z,15Z,18Z,21Z)-Tetracosaheptaenoyl-CoA + Hydrogen peroxide (R07934, EC 1.3.3.6). Catalysed by acyl-CoA oxidase: BTR34_11075.
(6Z,9Z,12Z,15Z,18Z)-Tetracosapentaenoyl-CoA => (2E,6Z,9Z,12Z,15Z,18Z)-Tetracosahexaenoyl-CoA. (6Z,9Z,12Z,15Z,18Z)-Tetracosapentaenoyl-CoA + Oxygen <=> (2E,6Z,9Z,12Z,15Z,18Z)-Tetracosahexaenoyl-CoA + Hydrogen peroxide (R07950, EC 1.3.3.6). Catalysed by acyl-CoA oxidase: BTR34_11075.
Hexadecanoic acid => Palmitoyl-CoA. ATP + Hexadecanoic acid + CoA <=> AMP + Palmitoyl-CoA + Diphosphate (R01280, EC 6.2.1.3). Catalysed by long-chain-fatty-acid---CoA ligase: BTR34_00485.
Hexadecanoyl-[acp] => 3-Oxostearoyl-[acp]. Hexadecanoyl-[acp] + Malonyl-[acyl-carrier protein] <=> 3-Oxostearoyl-[acp] + Acyl-carrier protein + CO2 (R07762, EC 2.3.1.179). Catalysed by 3-oxoacyl-[acyl-carrier-protein] synthase II: BTR34_06945, BTR34_07595, BTR34_17875.
3-Oxostearoyl-[acp] => (3R)-3-Hydroxyoctadecanoyl-[acyl-carrier protein]. 3-Oxostearoyl-[acp] + NADPH + H+ <=> (3R)-3-Hydroxyoctadecanoyl-[acyl-carrier protein] + NADP+ (R07763, EC 1.1.1.100). Catalysed by 3-oxoacyl-[acyl-carrier protein] reductase: BTR34_00110, BTR34_11545, BTR34_16910.
(3R)-3-Hydroxyoctadecanoyl-[acyl-carrier protein] => (2E)-Octadecenoyl-[acp]. (3R)-3-Hydroxyoctadecanoyl-[acyl-carrier protein] <=> (2E)-Octadecenoyl-[acp] + H2O (R07764, EC 2.3.1.-, 4.2.1.-). Catalysed by 3-hydroxyacyl-[acyl-carrier-protein] dehydratase: BTR34_17880.
(2E)-Octadecenoyl-[acp] => Octadecanoyl-[acyl-carrier protein]. (2E)-Octadecenoyl-[acp] + NADH + H+ <=> Octadecanoyl-[acyl-carrier protein] + NAD+ (R07765, EC 1.3.1.9). Catalysed by enoyl-[acyl-carrier protein] reductase I: BTR34_18340; enoyl-[acyl-carrier protein] reductase II: BTR34_02920.
Links Octadecanoyl-[acyl-carrier protein] and Oleoyl-[acyl-carrier protein]. Octadecanoyl-[acyl-carrier protein] + 2 Reduced ferredoxin + Oxygen + 2 H+ <=> Oleoyl-[acyl-carrier protein] + 2 Oxidized ferredoxin + 2 H2O (R03370, EC 1.14.19.2). Catalysed by acyl-[acyl-carrier protein] desaturase: BTR34_07400.
Malonate => Malonyl-CoA. ATP + Malonate + CoA <=> AMP + Diphosphate + Malonyl-CoA (R12300, EC 6.2.1.76, 6.2.1.-). Catalysed by malonyl-CoA/methylmalonyl-CoA synthetase: BTR34_05465.

The pathway described above: Fatty acid metabolism - Maribacter hydrothermalis
KEGG pathway mart01212
Class: Pathway map

Modules complete in this genome:
beta-Oxidation, acyl-CoA synthesis (M00086)
Fatty acid biosynthesis, initiation (M00082)
Fatty acid biosynthesis, elongation (M00083)

Related pathways:
Citrate cycle (TCA cycle)
